A KEGG organism pathway
Organism: Stutzerimonas degradans (Prokaryotes > Bacteria > other Gammaproteobacteria > Stutzerimonas) (part 3 of 8)
Derived from the reference map by orthology, which does not show that the pathway is active here.

[Reaction sequence 18]
Step 8: 1,6-Dihydroxy-5-methylcyclohexa-2,4-dienecarboxylate <=> 2,3-Dihydroxytoluene. 1,6-Dihydroxy-5-methylcyclohexa-2,4-dienecarboxylate + NAD+ <=> 2,3-Dihydroxytoluene + CO2 + NADH + H+ (R05309, EC 1.3.1.-). Catalysed by dihydroxycyclohexadiene carboxylate dehydrogenase: GOM96_16690.

[Reaction sequence 19]
Step 1: L-Glutamyl-tRNA(Glu) <=> (S)-4-Amino-5-oxopentanoate. Reaction R04109 (GOM96_06545), as in step 2 of reaction sequence 7.
Step 2: (S)-4-Amino-5-oxopentanoate <=> 5-Aminolevulinate. Reaction R02272 (hemL), as in step 3 of reaction sequence 7.
Step 3: 5-Aminolevulinate <=> Porphobilinogen. Reaction R00036 (hemB), as in step 4 of reaction sequence 7.
Step 4: Porphobilinogen <=> Hydroxymethylbilane. Reaction R00084 (hemC), as in step 5 of reaction sequence 7.
Step 5: Hydroxymethylbilane <=> Uroporphyrinogen III. Reaction R03165 (GOM96_12555), as in step 6 of reaction sequence 7.
Step 6: Uroporphyrinogen III <=> Precorrin 2. 2 S-Adenosyl-L-methionine + Uroporphyrinogen III <=> 2 S-Adenosyl-L-homocysteine + Precorrin 2 (R03194, EC 2.1.1.107). Catalysed by uroporphyrin-III C-methyltransferase / precorrin-2 dehydrogenase / sirohydrochlorin ferrochelatase: cobA (GOM96_18100); uroporphyrin-III C-methyltransferase: cobA (GOM96_03305), cobA (GOM96_14305); uroporphyrin-III C-methyltransferase: GOM96_12560.
Step 7: Precorrin 2 <=> Sirohydrochlorin. Precorrin 2 + NAD+ <=> Sirohydrochlorin + NADH + H+ (R03947, EC 1.3.1.76). Catalysed by uroporphyrin-III C-methyltransferase / precorrin-2 dehydrogenase / sirohydrochlorin ferrochelatase: cobA.
Step 8: Sirohydrochlorin <=> Siroheme. Siroheme + 2 H+ <=> Fe2+ + Sirohydrochlorin (R02864, EC 4.99.1.4). Catalysed by uroporphyrin-III C-methyltransferase / precorrin-2 dehydrogenase / sirohydrochlorin ferrochelatase: cobA.

[Reaction sequence 20]
Step 1: Chorismate <=> 4-Hydroxybenzoate. Reaction R01302 (GOM96_08435), as in step 1 of reaction sequence 14.
Step 2: 4-Hydroxybenzoate + all-trans-Polyprenyl diphosphate <=> 4-Hydroxy-3-polyprenylbenzoate. Reaction R05000 (GOM96_08440), as in step 2 of reaction sequence 14.
Step 3: 4-Hydroxy-3-polyprenylbenzoate <=> 2-Polyprenylphenol. Reaction R04985 (ubiD, GOM96_07800), as in step 3 of reaction sequence 14.
Step 4: 2-Polyprenylphenol <=> 2-Polyprenyl-6-hydroxyphenol. 2-Polyprenylphenol + Prephenate + Acceptor <=> 2-Polyprenyl-6-hydroxyphenol + Phenylpyruvate + CO2 + Reduced acceptor (R13439, EC 1.97.1.15). Catalysed by 2-(all-trans-polyprenyl)phenol 6-hydroxylase (prephenate) UbiU: GOM96_14080; 2-(all-trans-polyprenyl)phenol 6-hydroxylase (prephenate) UbiV: GOM96_14085.
Step 5: 2-Polyprenyl-6-hydroxyphenol <=> 2-Polyprenyl-6-methoxyphenol. Reaction R08769 (ubiG), as in step 5 of reaction sequence 14.
Step 6: 2-Polyprenyl-6-methoxyphenol <=> 2-Methoxy-6-all-trans-polyprenyl-1,4-benzoquinol. 2-Polyprenyl-6-methoxyphenol + Prephenate + Acceptor <=> 2-Methoxy-6-all-trans-polyprenyl-1,4-benzoquinol + Phenylpyruvate + CO2 + Reduced acceptor (R13440, EC 1.97.1.15). Catalysed by 2-(all-trans-polyprenyl)phenol 6-hydroxylase (prephenate) UbiU: GOM96_14080; 2-(all-trans-polyprenyl)phenol 6-hydroxylase (prephenate) UbiV: GOM96_14085.
Step 7: 2-Methoxy-6-all-trans-polyprenyl-1,4-benzoquinol <=> 5-Methoxy-2-methyl-3-(all-trans-polyprenyl)benzene-1,4-diol. Reaction R09737 (ubiE), as in step 7 of reaction sequence 14.
Step 8: 5-Methoxy-2-methyl-3-(all-trans-polyprenyl)benzene-1,4-diol <=> 3-Demethylubiquinol. 5-Methoxy-2-methyl-3-(all-trans-polyprenyl)benzene-1,4-diol + Prephenate + Acceptor <=> 3-Demethylubiquinol + Phenylpyruvate + CO2 + Reduced acceptor (R13441, EC 1.97.1.15). Catalysed by 2-(all-trans-polyprenyl)phenol 6-hydroxylase (prephenate) UbiU: GOM96_14080; 2-(all-trans-polyprenyl)phenol 6-hydroxylase (prephenate) UbiV: GOM96_14085.
Step 9: 3-Demethylubiquinol <=> Ubiquinol. Reaction R12657 (ubiG), as in step 9 of reaction sequence 14.

[Reaction sequence 21]
Step 1: GTP <=> Formamidopyrimidine nucleoside triphosphate. Reaction R00428 (folE), as in step 1 of reaction sequence 4.
Step 2: Formamidopyrimidine nucleoside triphosphate <=> 2,5-Diaminopyrimidine nucleoside triphosphate. Reaction R05046 (folE), as in step 2 of reaction sequence 4.
Step 3: 2,5-Diaminopyrimidine nucleoside triphosphate <=> 2,5-Diamino-6-(5'-triphosphoryl-3',4'-trihydroxy-2'-oxopentyl)-amino-4-oxopyrimidine. Reaction R05048 (folE), as in step 3 of reaction sequence 4.
Step 4: 2,5-Diamino-6-(5'-triphosphoryl-3',4'-trihydroxy-2'-oxopentyl)-amino-4-oxopyrimidine <=> 7,8-Dihydroneopterin 3'-triphosphate. Reaction R04639 (folE), as in step 4 of reaction sequence 4.
Step 5: 7,8-Dihydroneopterin 3'-triphosphate <=> 6-Carboxy-5,6,7,8-tetrahydropterin. 7,8-Dihydroneopterin 3'-triphosphate + H2O <=> 6-Carboxy-5,6,7,8-tetrahydropterin + Acetaldehyde + Triphosphate (R09959, EC 4.1.2.50). Catalysed by 6-pyruvoyltetrahydropterin/6-carboxytetrahydropterin synthase: queD (GOM96_17965).
Step 6: 6-Carboxy-5,6,7,8-tetrahydropterin <=> 7-Carboxy-7-carbaguanine. 6-Carboxy-5,6,7,8-tetrahydropterin <=> 7-Carboxy-7-carbaguanine + Ammonia (R10002, EC 4.3.99.3). Catalysed by 7-carboxy-7-deazaguanine synthase: queE (GOM96_06000).
Step 7: 7-Carboxy-7-carbaguanine <=> 7-Cyano-7-carbaguanine. 2 ATP + Ammonia + 7-Carboxy-7-carbaguanine <=> 2 AMP + 2 Diphosphate + 7-Cyano-7-carbaguanine (R09978, EC 6.3.4.20). Catalysed by 7-cyano-7-deazaguanine synthase: queC (GOM96_05995).
Step 8: 7-Cyano-7-carbaguanine <=> 7-Aminomethyl-7-carbaguanine. 7-Aminomethyl-7-carbaguanine + 2 NADP+ <=> 7-Cyano-7-carbaguanine + 2 NADPH + 2 H+ (R07605, EC 1.7.1.13). Catalysed by 7-cyano-7-deazaguanine reductase: queF (GOM96_16595).

[Reaction sequence 22]
Step 1: Oxaloacetate + Propanoyl-CoA <=> 2-Methylcitrate. 2-Methylcitrate + CoA <=> Propanoyl-CoA + Oxaloacetate + H2O (R00931, EC 2.3.3.5). Catalysed by 2-methylcitrate synthase: prpC.
Step 2: 2-Methylcitrate <=> 2-Methyl-trans-aconitate. 2-Methylcitrate <=> 2-Methyl-trans-aconitate + H2O (R11263, EC 4.2.1.117). Catalysed by 2-methylcitrate dehydratase (2-methyl-trans-aconitate forming): acnD (GOM96_03500).
Step 3: 2-Methyl-trans-aconitate <=> (Z)-But-2-ene-1,2,3-tricarboxylate (R11264, EC 5.3.3.-). Catalysed by 2-methylaconitate isomerase: prpF (GOM96_03495).
Step 4: (Z)-But-2-ene-1,2,3-tricarboxylate <=> (2S,3R)-3-Hydroxybutane-1,2,3-tricarboxylate. (2S,3R)-3-Hydroxybutane-1,2,3-tricarboxylate <=> (Z)-But-2-ene-1,2,3-tricarboxylate + H2O (R04425, EC 4.2.1.99). Catalysed by aconitate hydratase 2 / 2-methylisocitrate dehydratase: acnB; aconitate hydratase A / 2-methylisocitrate dehydratase: acnA.
Step 5: (2S,3R)-3-Hydroxybutane-1,2,3-tricarboxylate <=> Succinate. (2S,3R)-3-Hydroxybutane-1,2,3-tricarboxylate <=> Pyruvate + Succinate (R00409, EC 4.1.3.30). Catalysed by isocitrate/methylisocitrate lyase: GOM96_17985; methylisocitrate lyase: prpB (GOM96_03510).
Step 6: Succinate <=> Fumarate. Reaction R02164 (GOM96_00520, sdhB, sdhC, sdhD), as in step 8 of reaction sequence 3.
Step 7: Fumarate <=> (S)-Malate. Reaction R01082 (GOM96_15075, GOM96_03955), as in step 9 of reaction sequence 3.
Step 8: (S)-Malate <=> Oxaloacetate. Reaction R00361 (mqo), as in step 10 of reaction sequence 3.

[Reaction sequence 23]
Step 1: Phosphoenolpyruvate + D-Erythrose 4-phosphate <=> 2-Dehydro-3-deoxy-D-arabino-heptonate 7-phosphate. Phosphoenolpyruvate + D-Erythrose 4-phosphate + H2O <=> 2-Dehydro-3-deoxy-D-arabino-heptonate 7-phosphate + Orthophosphate (R01826, EC 2.5.1.54). Catalysed by 3-deoxy-7-phosphoheptulonate synthase: GOM96_03560, GOM96_04545, GOM96_15835.
Step 2: 2-Dehydro-3-deoxy-D-arabino-heptonate 7-phosphate <=> 3-Dehydroquinate. 2-Dehydro-3-deoxy-D-arabino-heptonate 7-phosphate <=> 3-Dehydroquinate + Orthophosphate (R03083, EC 4.2.3.4). Catalysed by 3-dehydroquinate synthase: aroB (GOM96_12725).
Step 3: 3-Dehydroquinate <=> 3-Dehydroshikimate. 3-Dehydroquinate <=> 3-Dehydroshikimate + H2O (R03084, EC 4.2.1.10). Catalysed by 3-dehydroquinate dehydratase II: aroQ (GOM96_06855).
Step 4: 3-Dehydroshikimate <=> Shikimate. Shikimate + NADP+ <=> 3-Dehydroshikimate + NADPH + H+ (R02413, EC 1.1.1.25). Catalysed by shikimate dehydrogenase: aroE (GOM96_10580).
Step 5: Shikimate <=> Shikimate 3-phosphate. ATP + Shikimate <=> ADP + Shikimate 3-phosphate (R02412, EC 2.7.1.71). Catalysed by shikimate kinase: aroK (GOM96_12720).
Step 6: Shikimate 3-phosphate <=> 5-O-(1-Carboxyvinyl)-3-phosphoshikimate. Phosphoenolpyruvate + Shikimate 3-phosphate <=> Orthophosphate + 5-O-(1-Carboxyvinyl)-3-phosphoshikimate (R03460, EC 2.5.1.19). Catalysed by cyclohexadieny/prephenate dehydrogenase / 3-phosphoshikimate 1-carboxyvinyltransferase: GOM96_00920.
Step 7: 5-O-(1-Carboxyvinyl)-3-phosphoshikimate <=> Chorismate. 5-O-(1-Carboxyvinyl)-3-phosphoshikimate <=> Chorismate + Orthophosphate (R01714, EC 4.2.3.5). Catalysed by chorismate synthase: aroC (GOM96_00985).

[Reaction sequence 24]
Step 1: D-Erythrose 4-phosphate <=> 4-Phospho-D-erythronate. D-Erythrose 4-phosphate + NAD+ + H2O <=> 4-Phospho-D-erythronate + NADH + H+ (R01825, EC 1.2.1.72). Catalysed by D-erythrose 4-phosphate dehydrogenase: epd (GOM96_12105).
Step 2: 4-Phospho-D-erythronate <=> 2-Oxo-3-hydroxy-4-phosphobutanoate. 4-Phospho-D-erythronate + NAD+ <=> 2-Oxo-3-hydroxy-4-phosphobutanoate + NADH + H+ (R04210, EC 1.1.1.290). Catalysed by erythronate-4-phosphate dehydrogenase: pdxB (GOM96_02215).
Step 3: 2-Oxo-3-hydroxy-4-phosphobutanoate <=> O-Phospho-4-hydroxy-L-threonine. O-Phospho-4-hydroxy-L-threonine + 2-Oxoglutarate <=> 2-Oxo-3-hydroxy-4-phosphobutanoate + L-Glutamate (R05085, EC 2.6.1.52). Catalysed by phosphoserine aminotransferase: serC (GOM96_00905), serC (GOM96_01990).
Step 4: O-Phospho-4-hydroxy-L-threonine <=> 2-Amino-3-oxo-4-phosphonooxybutyrate. O-Phospho-4-hydroxy-L-threonine + NAD+ <=> 2-Amino-3-oxo-4-phosphonooxybutyrate + NADH + H+ (R05681, EC 1.1.1.262). Catalysed by 4-hydroxythreonine-4-phosphate dehydrogenase: pdxA (GOM96_12875).
Step 5: 2-Amino-3-oxo-4-phosphonooxybutyrate <=> 3-Amino-2-oxopropyl phosphate. 2-Amino-3-oxo-4-phosphonooxybutyrate <=> 3-Amino-2-oxopropyl phosphate + CO2 (R07406, EC 1.1.1.262). Catalysed by 4-hydroxythreonine-4-phosphate dehydrogenase: pdxA.
Step 6: 3-Amino-2-oxopropyl phosphate <=> Pyridoxine phosphate. 3-Amino-2-oxopropyl phosphate + 1-Deoxy-D-xylulose 5-phosphate <=> Pyridoxine phosphate + Orthophosphate + 2 H2O (R05838, EC 2.6.99.2). Catalysed by pyridoxine 5-phosphate synthase: pdxJ (GOM96_15500).
Step 7: Pyridoxine phosphate <=> Pyridoxal phosphate. Pyridoxine phosphate + Oxygen <=> Hydrogen peroxide + Pyridoxal phosphate (R00278, EC 1.4.3.5). Catalysed by pyridoxamine 5'-phosphate oxidase: pdxH (GOM96_17615).

[Reaction sequence 25]
Step 1: D-Fructose 6-phosphate <=> D-Glucosamine 6-phosphate. L-Glutamine + D-Fructose 6-phosphate <=> L-Glutamate + D-Glucosamine 6-phosphate (R00768, EC 2.6.1.16). Catalysed by glutamine---fructose-6-phosphate transaminase (isomerizing): glmS (GOM96_10360).
Step 2: D-Glucosamine 6-phosphate <=> alpha-D-Glucosamine 1-phosphate. alpha-D-Glucosamine 1-phosphate <=> D-Glucosamine 6-phosphate (R02060, EC 5.4.2.10). Catalysed by phosphoglucosamine mutase: glmM (GOM96_07065).
Step 3: alpha-D-Glucosamine 1-phosphate <=> N-Acetyl-alpha-D-glucosamine 1-phosphate. Acetyl-CoA + alpha-D-Glucosamine 1-phosphate <=> CoA + N-Acetyl-alpha-D-glucosamine 1-phosphate (R05332, EC 2.3.1.157). Catalysed by bifunctional UDP-N-acetylglucosamine pyrophosphorylase / glucosamine-1-phosphate N-acetyltransferase: glmU (GOM96_10370).
Step 4: N-Acetyl-alpha-D-glucosamine 1-phosphate <=> UDP-N-acetyl-alpha-D-glucosamine. UTP + N-Acetyl-alpha-D-glucosamine 1-phosphate <=> Diphosphate + UDP-N-acetyl-alpha-D-glucosamine (R00416, EC 2.7.7.23). Catalysed by bifunctional UDP-N-acetylglucosamine pyrophosphorylase / glucosamine-1-phosphate N-acetyltransferase: glmU.
Step 5: UDP-N-acetyl-alpha-D-glucosamine <=> UDP-N-acetyl-3-(1-carboxyvinyl)-D-glucosamine. Phosphoenolpyruvate + UDP-N-acetyl-alpha-D-glucosamine <=> UDP-N-acetyl-3-(1-carboxyvinyl)-D-glucosamine + Orthophosphate (R00660, EC 2.5.1.7). Catalysed by UDP-N-acetylglucosamine 1-carboxyvinyltransferase: murA (GOM96_14580).
Step 6: UDP-N-acetyl-3-(1-carboxyvinyl)-D-glucosamine <=> UDP-N-acetylmuramate. UDP-N-acetylmuramate + NAD+ <=> UDP-N-acetyl-3-(1-carboxyvinyl)-D-glucosamine + NADH + H+ (R03191, EC 1.3.1.98). Catalysed by UDP-N-acetylmuramate dehydrogenase: murB (GOM96_05135). Alternatively: UDP-N-acetylmuramate + NADP+ <=> UDP-N-acetyl-3-(1-carboxyvinyl)-D-glucosamine + NADPH + H+ (R03192, EC 1.3.1.98). Catalysed by UDP-N-acetylmuramate dehydrogenase: murB.

[Reaction sequence 26]
Step 1: Chorismate <=> Anthranilate. Chorismate + Ammonia <=> Anthranilate + Pyruvate + H2O (R00985, EC 4.1.3.27). Catalysed by anthranilate synthase component I: GOM96_12960; anthranilate synthase component II: GOM96_12965. Alternatively: Chorismate + L-Glutamine <=> Anthranilate + Pyruvate + L-Glutamate (R00986, EC 4.1.3.27). Catalysed by anthranilate synthase component I: GOM96_12960; anthranilate synthase component II: GOM96_12965.
Step 2: Anthranilate <=> N-(5-Phospho-D-ribosyl)anthranilate. N-(5-Phospho-D-ribosyl)anthranilate + Diphosphate <=> Anthranilate + 5-Phospho-alpha-D-ribose 1-diphosphate (R01073, EC 2.4.2.18). Catalysed by anthranilate phosphoribosyltransferase: trpD (GOM96_12970).
Step 3: N-(5-Phospho-D-ribosyl)anthranilate <=> 1-(2-Carboxyphenylamino)-1-deoxy-D-ribulose 5-phosphate (R03509, EC 5.3.1.24). Catalysed by phosphoribosylanthranilate isomerase: GOM96_00345.
Step 4: 1-(2-Carboxyphenylamino)-1-deoxy-D-ribulose 5-phosphate <=> Indoleglycerol phosphate. 1-(2-Carboxyphenylamino)-1-deoxy-D-ribulose 5-phosphate <=> Indoleglycerol phosphate + CO2 + H2O (R03508, EC 4.1.1.48). Catalysed by indole-3-glycerol phosphate synthase: trpC (GOM96_12975).
Step 5: Indoleglycerol phosphate <=> L-Tryptophan. L-Serine + Indoleglycerol phosphate <=> L-Tryptophan + D-Glyceraldehyde 3-phosphate + H2O (R02722, EC 4.2.1.20). Catalysed by tryptophan synthase alpha chain: GOM96_10300; tryptophan synthase beta chain: trpB (GOM96_10295), trpB (GOM96_18280).

[Reaction sequence 27]
Step 1: L-Aspartate <=> 4-Phospho-L-aspartate. Reaction R00480 (GOM96_05630, GOM96_11415), as in step 1 of reaction sequence 9.
Step 2: 4-Phospho-L-aspartate <=> L-Aspartate 4-semialdehyde. Reaction R02291 (asd), as in step 2 of reaction sequence 9.
Step 3: L-Aspartate 4-semialdehyde <=> L-Homoserine. L-Homoserine + NAD+ <=> L-Aspartate 4-semialdehyde + NADH + H+ (R01773, EC 1.1.1.3). Catalysed by homoserine dehydrogenase: GOM96_15325. Alternatively: L-Homoserine + NADP+ <=> L-Aspartate 4-semialdehyde + NADPH + H+ (R01775, EC 1.1.1.3). Catalysed by homoserine dehydrogenase: GOM96_15325.
Step 4: L-Homoserine <=> O-Phospho-L-homoserine. ATP + L-Homoserine <=> ADP + O-Phospho-L-homoserine (R01771, EC 2.7.1.39). Catalysed by phosphoserine / homoserine phosphotransferase: thrH (GOM96_03540); homoserine kinase type II: GOM96_10690.
Step 5: O-Phospho-L-homoserine <=> L-Threonine. O-Phospho-L-homoserine + H2O <=> L-Threonine + Orthophosphate (R01466, EC 4.2.3.1). Catalysed by threonine synthase: GOM96_15330.

[Reaction sequence 28]
Step 1: Nitrate <=> Nitrite. Nitrite + Acceptor + H2O <=> Nitrate + Reduced acceptor (R00798, EC 1.7.99.-). Catalysed by nitrate reductase / nitrite oxidoreductase, alpha subunit: GOM96_07470; nitrate reductase / nitrite oxidoreductase, beta subunit: narH (GOM96_07465); assimilatory nitrate reductase catalytic subunit: GOM96_03300; nitrate reductase gamma subunit: narI (GOM96_07455); nitrate reductase (cytochrome): napA (GOM96_05765); nitrate reductase (cytochrome), electron transfer subunit: GOM96_05770.
  Alternative to step 1: Nitrate <=> Nitrite. 2 Ferrocytochrome + Nitrate <=> 2 Ferricytochrome + Nitrite + H2O (R03071, EC 1.9.6.1). Catalysed by nitrate reductase (cytochrome): napA.
Step 2: Nitrite <=> Nitric oxide. Nitric oxide + H2O + Ferricytochrome c <=> Nitrite + Ferrocytochrome c + H+ (R00783, EC 1.7.2.1). Catalysed by nitrite reductase (NO-forming) / hydroxylamine reductase: GOM96_14330. Alternatively: Nitric oxide + H2O + Oxidized azurin <=> Nitrite + Reduced azurin + H+ (R00785, EC 1.7.2.1). Catalysed by nitrite reductase (NO-forming) / hydroxylamine reductase: GOM96_14330.
Step 3: Nitric oxide <=> Nitrous oxide. 2 Nitric oxide + 2 Ferrocytochrome c + 2 H+ <=> Nitrous oxide + 2 Ferricytochrome c + H2O (R00294, EC 1.7.2.5). Catalysed by nitric oxide reductase subunit C: GOM96_13830, GOM96_14370; nitric oxide reductase subunit B: GOM96_13825, GOM96_14375.
Step 4: Nitrous oxide <=> Nitrogen. Nitrogen + 2 Ferricytochrome c + H2O <=> Nitrous oxide + 2 Ferrocytochrome c + 2 H+ (R02804, EC 1.7.2.4). Catalysed by nitrous-oxide reductase: GOM96_14240.

[Reaction sequence 29]
Step 1: UDP <=> dUDP. Reaction R02018 (GOM96_03985, GOM96_10675, GOM96_03990), as in step 7 of reaction sequence 16.
Step 2: dUDP <=> dUTP. Reaction R02331 (GOM96_16480), as in step 8 of reaction sequence 16.
Step 3: dUTP <=> dUMP. dUTP + H2O <=> dUMP + Diphosphate (R02100, EC 3.6.1.23). Catalysed by dUTP diphosphatase: GOM96_12335.
Step 4: dUMP <=> dTMP. dUMP + 5,10-Methylenetetrahydrofolate <=> Dihydrofolate + dTMP (R02101, EC 2.1.1.45). Catalysed by thymidylate synthase: GOM96_08505.
Step 5: dTMP <=> dTDP. ATP + dTMP <=> ADP + dTDP (R02094, EC 2.7.4.9). Catalysed by dTMP kinase: GOM96_05055.
Step 6: dTDP <=> dTTP. ATP + dTDP <=> ADP + dTTP (R02093, EC 2.7.4.6). Catalysed by nucleoside-diphosphate kinase: GOM96_16480.

[Reaction sequence 30 (genes listed for only part of it)]
Step 1: AMP <=> IMP. Reaction R00181. No gene is listed for this step.
Step 2: IMP <=> Inosine. IMP + H2O <=> Inosine + Orthophosphate (R01126, EC 3.1.3.5, 3.1.3.-). Catalysed by 5'/3'-nucleotidase: surE (GOM96_17820); GMP/IMP 5'-nucleotidase: GOM96_09070.
Step 3: From the substrate of step 1: AMP <=> Adenosine. AMP + H2O <=> Adenosine + Orthophosphate (R00183, EC 3.1.3.5). Catalysed by 5'/3'-nucleotidase: surE.
Step 4: Adenosine <=> Inosine. Adenosine + H2O <=> Inosine + Ammonia (R01560, EC 3.5.4.4). Catalysed by purine-nucleoside/S-methyl-5'-thioadenosine phosphorylase / adenosine deaminase: pgeF (GOM96_07625).
Step 5: Inosine <=> Hypoxanthine. Inosine + Orthophosphate <=> Hypoxanthine + alpha-D-Ribose 1-phosphate (R01863, EC 2.4.2.1). Catalysed by purine-nucleoside/S-methyl-5'-thioadenosine phosphorylase / adenosine deaminase: pgeF; purine/pyrimidine-nucleoside phosphorylase: GOM96_00490.
Step 6: Hypoxanthine <=> Xanthine. Hypoxanthine + NAD+ + H2O <=> Xanthine + NADH + H+ (R01768, EC 1.17.1.4). Catalysed by xanthine dehydrogenase small subunit: xdhA (GOM96_06150); xanthine dehydrogenase large subunit: xdhB (GOM96_06155).
Step 7: Xanthine <=> Urate. Xanthine + NAD+ + H2O <=> Urate + NADH + H+ (R02103, EC 1.17.1.4). Catalysed by xanthine dehydrogenase small subunit: xdhA; xanthine dehydrogenase large subunit: xdhB.

[Reaction sequence 31]
Step 1: IMP <=> Xanthosine 5'-phosphate. IMP + NAD+ + H2O <=> Xanthosine 5'-phosphate + NADH + H+ (R01130, EC 1.1.1.205). Catalysed by IMP dehydrogenase: guaB (GOM96_04515).
Step 2: Xanthosine 5'-phosphate <=> GMP. ATP + Xanthosine 5'-phosphate + Ammonia <=> AMP + Diphosphate + GMP (R01230, EC 6.3.5.2). Catalysed by GMP synthase (glutamine-hydrolysing): guaA (GOM96_04510). Alternatively: ATP + Xanthosine 5'-phosphate + L-Glutamine + H2O <=> AMP + Diphosphate + GMP + L-Glutamate (R01231, EC 6.3.5.2). Catalysed by GMP synthase (glutamine-hydrolysing): guaA.
Step 3: GMP <=> GDP. ATP + GMP <=> ADP + GDP (R00332, EC 2.7.4.8). Catalysed by guanylate kinase: GOM96_12285.
Step 4: GDP <=> GTP. ATP + GDP <=> ADP + GTP (R00330, EC 2.7.4.6). Catalysed by nucleoside-diphosphate kinase: GOM96_16480.

[Reaction sequence 32]
Step 1: UMP <=> UDP. ATP + UMP <=> ADP + UDP (R00158, EC 2.7.4.22). Catalysed by uridylate kinase: pyrH (GOM96_17680).
Step 2: UDP <=> UTP. ATP + UDP <=> ADP + UTP (R00156, EC 2.7.4.6). Catalysed by nucleoside-diphosphate kinase: GOM96_16480.
Step 3: UTP <=> CTP. ATP + UTP + Ammonia <=> ADP + Orthophosphate + CTP (R00571, EC 6.3.4.2). Catalysed by CTP synthase: GOM96_17760. Alternatively: ATP + UTP + L-Glutamine + H2O <=> ADP + Orthophosphate + CTP + L-Glutamate (R00573, EC 6.3.4.2). Catalysed by CTP synthase: GOM96_17760.
Step 4: CTP <=> CDP. ATP + CDP <=> ADP + CTP (R00570, EC 2.7.4.6). Catalysed by nucleoside-diphosphate kinase: GOM96_16480.

[Reaction sequence 33]
Step 1: L-Aspartate <=> 4-Phospho-L-aspartate. Reaction R00480 (GOM96_05630, GOM96_11415), as in step 1 of reaction sequence 9.
Step 2: 4-Phospho-L-aspartate <=> L-Aspartate 4-semialdehyde. Reaction R02291 (asd), as in step 2 of reaction sequence 9.
Step 3: L-Aspartate 4-semialdehyde <=> L-2,4-Diaminobutanoate. L-Glutamate + L-Aspartate 4-semialdehyde <=> 2-Oxoglutarate + L-2,4-Diaminobutanoate (R06977, EC 2.6.1.76). Catalysed by diaminobutyrate-2-oxoglutarate transaminase: ectB (GOM96_11430).
Step 4: L-2,4-Diaminobutanoate <=> N(gamma)-Acetyldiaminobutyrate. L-2,4-Diaminobutanoate + Acetyl-CoA <=> N(gamma)-Acetyldiaminobutyrate + CoA (R06978, EC 2.3.1.178). Catalysed by L-2,4-diaminobutyric acid acetyltransferase: ectA (GOM96_11435).
Step 5: N(gamma)-Acetyldiaminobutyrate <=> Ectoine. N(gamma)-Acetyldiaminobutyrate <=> H2O + Ectoine (R06979, EC 4.2.1.108). Catalysed by L-ectoine synthase: GOM96_11425.

[Reaction sequence 34]
Step 1: L-Tyrosine <=> 3-(4-Hydroxyphenyl)pyruvate. L-Tyrosine + 2-Oxoglutarate <=> 3-(4-Hydroxyphenyl)pyruvate + L-Glutamate (R00734, EC 2.6.1.1, 2.6.1.57, 2.6.1.9). Catalysed by aspartate aminotransferase: GOM96_14190; histidinol-phosphate aminotransferase: GOM96_00915, GOM96_14595; aromatic-amino-acid transaminase: GOM96_05835.
Step 2: 3-(4-Hydroxyphenyl)pyruvate <=> Homogentisate. 3-(4-Hydroxyphenyl)pyruvate + Oxygen <=> Homogentisate + CO2 (R02521, EC 1.13.11.27). Catalysed by 4-hydroxyphenylpyruvate dioxygenase: hppD (GOM96_14140).
Step 3: Homogentisate <=> 4-Maleylacetoacetate. Homogentisate + Oxygen <=> 4-Maleylacetoacetate (R02519, EC 1.13.11.5). Catalysed by homogentisate 1,2-dioxygenase: GOM96_17345.
Step 4: 4-Maleylacetoacetate <=> 4-Fumarylacetoacetate (R03181, EC 5.2.1.2). Catalysed by maleylacetoacetate isomerase: maiA (GOM96_14145).
Step 5: 4-Fumarylacetoacetate <=> Acetoacetate + Fumarate. Acetoacetate + Fumarate <=> 4-Fumarylacetoacetate + H2O (R01364, EC 3.7.1.2). Catalysed by fumarylacetoacetase: fahA (GOM96_17350).

[Reaction sequence 35]
Step 1: L-Aspartate <=> Iminoaspartate. L-Aspartate + Oxygen <=> Iminoaspartate + Hydrogen peroxide (R00481, EC 1.4.3.16). Catalysed by L-aspartate oxidase: nadB (GOM96_15440).
Step 2: Iminoaspartate <=> Quinolinate. Quinolinate + 2 H2O + Orthophosphate <=> Iminoaspartate + Glycerone phosphate (R04292, EC 2.5.1.72). Catalysed by quinolinate synthase: nadA (GOM96_05985).
Step 3: Quinolinate <=> Nicotinate D-ribonucleotide. Nicotinate D-ribonucleotide + Diphosphate + CO2 <=> Quinolinate + 5-Phospho-alpha-D-ribose 1-diphosphate (R03348, EC 2.4.2.19). Catalysed by nicotinate-nucleotide pyrophosphorylase (carboxylating): GOM96_07590.
Step 4: Nicotinate D-ribonucleotide <=> Deamino-NAD+. ATP + Nicotinate D-ribonucleotide <=> Diphosphate + Deamino-NAD+ (R03005, EC 2.7.7.18). Catalysed by nicotinate-nucleotide adenylyltransferase: nadD (GOM96_08145).
Step 5: Deamino-NAD+ <=> NAD+. ATP + Deamino-NAD+ + Ammonia <=> AMP + Diphosphate + NAD+ (R00189, EC 6.3.1.5). Catalysed by NAD+ synthase: nadE (GOM96_02150).

[Reaction sequence 36]
Step 1: L-Valine <=> 3-Methyl-2-oxobutanoic acid. Reaction R01214 (GOM96_08625), as in step 5 of reaction sequence 6.
Step 2: 3-Methyl-2-oxobutanoic acid <=> 2-Dehydropantoate. 5,10-Methylenetetrahydrofolate + 3-Methyl-2-oxobutanoic acid + H2O <=> Tetrahydrofolate + 2-Dehydropantoate (R01226, EC 2.1.2.11). Catalysed by 3-methyl-2-oxobutanoate hydroxymethyltransferase: panB (GOM96_06965).
Step 3: 2-Dehydropantoate <=> (R)-Pantoate. (R)-Pantoate + NADP+ <=> 2-Dehydropantoate + NADPH + H+ (R02472, EC 1.1.1.169). Catalysed by 2-dehydropantoate 2-reductase: GOM96_03555, GOM96_06410.
Step 4: New starting compound: L-Aspartate <=> beta-Alanine. L-Aspartate <=> beta-Alanine + CO2 (R00489, EC 4.1.1.11). Catalysed by aspartate 1-decarboxylase: GOM96_06975.
Step 5: (R)-Pantoate + beta-Alanine <=> Pantothenate. ATP + (R)-Pantoate + beta-Alanine <=> AMP + Diphosphate + Pantothenate (R02473, EC 6.3.2.1). Catalysed by pantoate--beta-alanine ligase: GOM96_06970.

[Reaction sequence 37]
Step 1: D-Fructose 6-phosphate + D-Glyceraldehyde 3-phosphate <=> D-Erythrose 4-phosphate + D-Xylulose 5-phosphate (R01067, EC 2.2.1.1). Catalysed by transketolase: tkt (GOM96_12100).
Step 2: D-Erythrose 4-phosphate + D-Fructose 6-phosphate <=> Sedoheptulose 7-phosphate + D-Glyceraldehyde 3-phosphate. Sedoheptulose 7-phosphate + D-Glyceraldehyde 3-phosphate <=> D-Erythrose 4-phosphate + D-Fructose 6-phosphate (R08575, EC 2.2.1.2). Catalysed by transaldolase: tal (GOM96_16625).
Step 3: Sedoheptulose 7-phosphate + D-Glyceraldehyde 3-phosphate <=> D-Ribose 5-phosphate + D-Xylulose 5-phosphate (R01641, EC 2.2.1.1). Catalysed by transketolase: tkt.
Step 4: D-Xylulose 5-phosphate <=> D-Ribulose 5-phosphate. D-Ribulose 5-phosphate <=> D-Xylulose 5-phosphate (R01529, EC 5.1.3.1). Catalysed by ribulose-phosphate 3-epimerase: GOM96_12950.
Step 5: D-Ribulose 5-phosphate <=> D-Ribose 5-phosphate. D-Ribose 5-phosphate <=> D-Ribulose 5-phosphate (R01056, EC 5.3.1.6). Catalysed by ribose 5-phosphate isomerase A: rpiA (GOM96_12235).

[Reaction sequence 38]
Step 1: Pantothenate <=> D-4'-Phosphopantothenate. ATP + Pantothenate <=> ADP + D-4'-Phosphopantothenate (R03018, EC 2.7.1.33). Catalysed by type III pantothenate kinase: GOM96_13070.
Step 2: D-4'-Phosphopantothenate <=> (R)-4'-Phosphopantothenoyl-L-cysteine. CTP + D-4'-Phosphopantothenate + L-Cysteine <=> CMP + Diphosphate + (R)-4'-Phosphopantothenoyl-L-cysteine (R04231, EC 6.3.2.5). Catalysed by phosphopantothenoylcysteine decarboxylase / phosphopantothenate---cysteine ligase: coaBC (GOM96_12340).
Step 3: (R)-4'-Phosphopantothenoyl-L-cysteine <=> Pantetheine 4'-phosphate. (R)-4'-Phosphopantothenoyl-L-cysteine <=> Pantetheine 4'-phosphate + CO2 (R03269, EC 4.1.1.36). Catalysed by phosphopantothenoylcysteine decarboxylase / phosphopantothenate---cysteine ligase: coaBC.
Step 4: Pantetheine 4'-phosphate <=> Dephospho-CoA. ATP + Pantetheine 4'-phosphate <=> Diphosphate + Dephospho-CoA (R03035, EC 2.7.7.3). Catalysed by pantetheine-phosphate adenylyltransferase: coaD (GOM96_11720).
Step 5: Dephospho-CoA <=> CoA. ATP + Dephospho-CoA <=> ADP + CoA (R00130, EC 2.7.1.24). Catalysed by dephospho-CoA kinase: GOM96_14665.

[Reaction sequence 39]
Step 1: Pimeloyl-[acyl-carrier protein] <=> 8-Amino-7-oxononanoate. Pimeloyl-[acyl-carrier protein] + L-Alanine <=> 8-Amino-7-oxononanoate + Acyl-carrier protein + CO2 (R10124, EC 2.3.1.47). Catalysed by 8-amino-7-oxononanoate synthase: bioF (GOM96_08690).
Step 2: New starting compound: Pimeloyl-CoA <=> 8-Amino-7-oxononanoate. Pimeloyl-CoA + L-Alanine <=> 8-Amino-7-oxononanoate + CoA + CO2 (R03210, EC 2.3.1.47). Catalysed by 8-amino-7-oxononanoate synthase: bioF.
Step 3: 8-Amino-7-oxononanoate <=> 7,8-Diaminononanoate. S-Adenosyl-L-methionine + 8-Amino-7-oxononanoate <=> S-Adenosyl-4-methylthio-2-oxobutanoate + 7,8-Diaminononanoate (R03231, EC 2.6.1.62). Catalysed by adenosylmethionine---8-amino-7-oxononanoate aminotransferase: GOM96_11995.
Step 4: 7,8-Diaminononanoate <=> Dethiobiotin. ATP + 7,8-Diaminononanoate + CO2 <=> ADP + Orthophosphate + Dethiobiotin (R03182, EC 6.3.3.3). Catalysed by dethiobiotin synthetase: bioD (GOM96_08675).
Step 5: Dethiobiotin <=> Biotin. Dethiobiotin + Sulfur donor + 2 S-Adenosyl-L-methionine + 2 e- + 2 H+ <=> Biotin + 2 L-Methionine + 2 5'-Deoxyadenosine (R01078, EC 2.8.1.6). Catalysed by biotin synthase: bioB (GOM96_08695).

[Reaction sequence 40]
Step 1: GTP <=> (8S)-3',8-Cyclo-7,8-dihydroguanosine 5'-triphosphate. GTP + S-Adenosyl-L-methionine + Reduced acceptor <=> (8S)-3',8-Cyclo-7,8-dihydroguanosine 5'-triphosphate + 5'-Deoxyadenosine + L-Methionine + Acceptor (R09394, EC 4.1.99.22). Catalysed by GTP 3',8-cyclase: moaA (GOM96_02515), moaA (GOM96_07445).
Step 2: (8S)-3',8-Cyclo-7,8-dihydroguanosine 5'-triphosphate <=> Precursor Z. (8S)-3',8-Cyclo-7,8-dihydroguanosine 5'-triphosphate + H2O <=> Precursor Z + Diphosphate (R11372, EC 4.6.1.17). Catalysed by cyclic pyranopterin monophosphate synthase: moaC (GOM96_15190).
Step 3: Precursor Z <=> Molybdopterin. Precursor Z + 2 Thiocarboxy-[sulfur-carrier protein] <=> Molybdopterin + 2 Sulfur-carrier protein (R09395, EC 2.8.1.12). Catalysed by molybdopterin synthase catalytic subunit: moaE (GOM96_15200).
Step 4: Molybdopterin <=> Adenylated molybdopterin. ATP + Molybdopterin <=> Diphosphate + Adenylated molybdopterin (R09726, EC 2.7.7.75). Catalysed by molybdopterin adenylyltransferase: moaB (GOM96_07435).
Step 5: Adenylated molybdopterin <=> Molybdoenzyme molybdenum cofactor. Adenylated molybdopterin + Molybdate <=> Molybdoenzyme molybdenum cofactor + AMP + H2O (R09735, EC 2.10.1.1). Catalysed by molybdopterin molybdotransferase: GOM96_07430.

[Reaction sequence 41]
Step 1: IMP <=> N6-(1,2-Dicarboxyethyl)-AMP. GTP + IMP + L-Aspartate <=> GDP + Orthophosphate + N6-(1,2-Dicarboxyethyl)-AMP (R01135, EC 6.3.4.4). Catalysed by adenylosuccinate synthase: GOM96_07730.
Step 2: N6-(1,2-Dicarboxyethyl)-AMP <=> AMP. N6-(1,2-Dicarboxyethyl)-AMP <=> Fumarate + AMP (R01083, EC 4.3.2.2). Catalysed by adenylosuccinate lyase: purB.
Step 3: AMP <=> ADP. ATP + AMP <=> 2 ADP (R00127, EC 2.7.4.3). Catalysed by adenylate kinase: GOM96_04395.
Step 4: ADP <=> ATP. ATP + NDP <=> ADP + Nucleoside triphosphate (R00331, EC 2.7.4.6). Catalysed by nucleoside-diphosphate kinase: GOM96_16480.

[Reaction sequence 42]
Step 1: D-Ribulose 5-phosphate <=> D-Arabinose 5-phosphate. D-Arabinose 5-phosphate <=> D-Ribulose 5-phosphate (R01530, EC 5.3.1.13). Catalysed by arabinose-5-phosphate isomerase: GOM96_14540.
Step 2: D-Arabinose 5-phosphate <=> 3-Deoxy-D-manno-octulosonate 8-phosphate. 3-Deoxy-D-manno-octulosonate 8-phosphate + Orthophosphate <=> Phosphoenolpyruvate + D-Arabinose 5-phosphate + H2O (R03254, EC 2.5.1.55). Catalysed by 2-dehydro-3-deoxyphosphooctonate aldolase (KDO 8-P synthase): kdsA (GOM96_17765).

This pathway is Metabolic pathways - Stutzerimonas degradans.
KEGG pathway sdeg01100
